# Metabolic pathways - Amycolatopsis sp. FBCC-B4732 (part 7 of 7)
KEGG pathway aprt01100
Organism: Amycolatopsis sp. FBCC-B4732 (Prokaryotes > Bacteria > Actinomycetota > Amycolatopsis)
The steps and any description are KEGG's general ones. This genome's genes are matched to them by orthology.
Only part of this genome's gene assignments is listed here.

## Further reactions
- 1-Aminocyclopropane-1-carboxylate <=> 2-Oxobutanoate. 1-Aminocyclopropane-1-carboxylate + H2O <=> 2-Oxobutanoate + Ammonia (R00997, EC 3.5.99.7). Catalysed by 1-aminocyclopropane-1-carboxylate deaminase: MUY14_05600.
- Lactosylceramide <=> Globotriaosylceramide. H2O + Globotriaosylceramide <=> D-Galactose + Lactosylceramide (R05961, EC 3.2.1.22). Catalysed by alpha-galactosidase: MUY14_27225, MUY14_38260.
- Globotriaosylceramide <=> Globoside. H2O + Globoside <=> N-Acetyl-D-galactosamine + Globotriaosylceramide (R05963, EC 3.2.1.52). Catalysed by hexosaminidase: MUY14_03565, MUY14_05545, MUY14_18970, MUY14_42430.
- GM3 <=> GM2. GM2 + H2O <=> GM3 + N-Acetyl-D-galactosamine (R06004, EC 3.2.1.52). Catalysed by hexosaminidase: MUY14_03565, MUY14_05545, MUY14_18970, MUY14_42430.
- 4-(4-Deoxy-alpha-D-gluc-4-enuronosyl)-D-galacturonate <=> 5-Dehydro-4-deoxy-D-glucuronate. 4-(4-Deoxy-alpha-D-gluc-4-enuronosyl)-D-galacturonate <=> 2 5-Dehydro-4-deoxy-D-glucuronate (R04382, EC 4.2.2.6). Catalysed by oligogalacturonide lyase: MUY14_16995.
- Digalacturonate <=> 4-Deoxy-L-threo-hex-4-enopyranuronate. Digalacturonate <=> 4-Deoxy-L-threo-hex-4-enopyranuronate + D-Galacturonate (R13198, EC 4.2.2.6). Catalysed by oligogalacturonide lyase: MUY14_16995.
- CDP-diacylglycerol <=> Phosphatidylglycerophosphate. CDP-diacylglycerol + sn-Glycerol 3-phosphate <=> CMP + Phosphatidylglycerophosphate (R01801, EC 2.7.8.5). Catalysed by CDP-diacylglycerol---glycerol-3-phosphate 3-phosphatidyltransferase: pgsA (MUY14_04720).
- D-Glucose 6-phosphate <=> D-Glucose. ATP + D-Glucose <=> ADP + D-Glucose 6-phosphate (R00299, EC 2.7.1.2). Catalysed by glucokinase: MUY14_01340, MUY14_24200.
- D-Glucose 6-phosphate <=> D-Fructose 6-phosphate (R00771, EC 5.3.1.9). Catalysed by glucose-6-phosphate isomerase: MUY14_22190.
- D-Glucose 6-phosphate <=> 1D-myo-Inositol 3-phosphate (R07324, EC 5.5.1.4). Catalysed by myo-inositol-1-phosphate synthase: MUY14_02950, MUY14_37145.
- D-Ornithine <=> D-Arginine. D-Arginine + H2O <=> D-Ornithine + Urea (R02458, EC 3.5.3.10). Catalysed by guanidinobutyrase / D-arginase: speB (MUY14_23265).
- Lactosylceramide sulfate <=> Gangliotriaosylceramide-II3 sulfate. Gangliotriaosylceramide-II3 sulfate + H2O <=> Lactosylceramide sulfate + N-Acetyl-D-galactosamine (R12963, EC 3.2.1.52). Catalysed by hexosaminidase: MUY14_03565, MUY14_05545, MUY14_18970, MUY14_42430.
- Cys-Gly <=> Glycine + L-Cysteine. Cys-Gly + H2O <=> L-Cysteine + Glycine (R00899, EC 3.4.11.2). Catalysed by aminopeptidase N: pepN (MUY14_02655).
- R-S-Cysteinylglycine <=> S-Substituted L-cysteine. R-S-Cysteinylglycine + H2O <=> S-Substituted L-cysteine + Glycine (R04951, EC 3.4.11.2). Catalysed by aminopeptidase N: pepN.
- Glutathione disulfide <=> Glutathione. Hydrogen peroxide + 2 Glutathione <=> Glutathione disulfide + 2 H2O (R00274, EC 1.11.1.9). Catalysed by glutathione peroxidase: MUY14_28230.
- L-Fuculose 1-phosphate <=> Glycerone phosphate. L-Fuculose 1-phosphate <=> Glycerone phosphate + (S)-Lactaldehyde (R02262, EC 4.1.2.17). Catalysed by L-fuculose-phosphate aldolase: MUY14_40200.
- Peptide <=> L-Proline. Peptide + H2O <=> L-Proline + Peptide (R00135, EC 3.4.11.5). Catalysed by proline iminopeptidase: pip (MUY14_12775), pip (MUY14_30740).
- (R)-Malate <=> Pyruvate. (R)-Malate + NAD+ <=> Pyruvate + CO2 + NADH + H+ (R00215, EC 1.1.1.83). Catalysed by tartrate dehydrogenase/decarboxylase / D-malate dehydrogenase: MUY14_44930.
- 4-Carboxy-4-hydroxy-2-oxoadipate <=> Oxaloacetate. 4-Carboxy-4-hydroxy-2-oxoadipate <=> Oxaloacetate + Pyruvate (R00350, EC 4.1.3.17). Catalysed by 4-hydroxy-4-methyl-2-oxoglutarate aldolase: MUY14_18910.
- 4-Hydroxy-2-oxoglutarate <=> Glyoxylate. 4-Hydroxy-2-oxoglutarate <=> Pyruvate + Glyoxylate (R00470, EC 4.1.3.42). Catalysed by 2-dehydro-3-deoxyphosphogluconate aldolase / (4S)-4-hydroxy-2-oxoglutarate aldolase: MUY14_45615.
- Nitrile <=> Ammonia. Nitrile + 2 H2O <=> Carboxylate + Ammonia (R00540, EC 3.5.5.1). Catalysed by nitrilase: MUY14_26275.
- L-Asparagine <=> L-Aspartate. ATP + L-Aspartate + L-Glutamine + H2O <=> AMP + Diphosphate + L-Asparagine + L-Glutamate (R00578, EC 6.3.5.4). Catalysed by asparagine synthase (glutamine-hydrolysing): asnB (MUY14_21085), asnB (MUY14_25505), asnB (MUY14_27025), asnB (MUY14_33820).
- ITP <=> IMP. ITP + H2O <=> IMP + Diphosphate (R00720, EC 3.6.1.66). Catalysed by XTP/dITP diphosphohydrolase: rdgB.
- ITP <=> IDP. ATP + IDP <=> ADP + ITP (R00722, EC 2.7.4.6). Catalysed by nucleoside-diphosphate kinase: ndk.
- Ethanol <=> Acetaldehyde. Ethanol + NADP+ <=> Acetaldehyde + NADPH + H+ (R00746, EC 1.1.1.2). Catalysed by alcohol dehydrogenase (NADP+): MUY14_34365.
- Ethanol <=> Acetaldehyde. Ethanol + NAD+ <=> Acetaldehyde + NADH + H+ (R00754, EC 1.1.1.1). Catalysed by alcohol dehydrogenase: MUY14_08810; alcohol dehydrogenase, propanol-preferring: MUY14_08290.
- D-Ribose <=> D-Ribose 5-phosphate. ATP + D-Ribose <=> ADP + D-Ribose 5-phosphate (R01051, EC 2.7.1.15). Catalysed by ribokinase: MUY14_15955, MUY14_36970.
- Butanal <=> Butanoyl-CoA. Butanal + CoA + NAD+ <=> Butanoyl-CoA + NADH + H+ (R01172, EC 1.2.1.10). Catalysed by acetaldehyde dehydrogenase: MUY14_17690.
- O-Acetyl-L-homoserine <=> L-Homocysteine. O-Acetyl-L-homoserine + Hydrogen sulfide <=> L-Homocysteine + Acetate (R01287, EC 2.5.1.49). Catalysed by O-acetylhomoserine (thiol)-lyase: MUY14_10590, MUY14_26815, MUY14_44645.
- 2-Dehydro-3-deoxy-D-xylonate <=> 2,5-Dioxopentanoate. 2-Dehydro-3-deoxy-D-xylonate <=> 2,5-Dioxopentanoate + H2O (R09186, EC 4.2.1.141). Catalysed by 2-dehydro-3-deoxy-D-arabinonate dehydratase: MUY14_00970.
- D-Xylose <=> D-Xylulose (R01432, EC 5.3.1.5). Catalysed by xylose isomerase: xylA.
- D-Xylose <=> Xylitol. Xylitol + Oxygen <=> D-Xylose + Hydrogen peroxide (R07152, EC 1.1.3.41). Catalysed by alditol oxidase: MUY14_15230.
- Cob(I)alamin <=> Cobamide coenzyme. ATP + Cob(I)alamin <=> Triphosphate + Cobamide coenzyme (R01492, EC 2.5.1.17). Catalysed by cob(I)alamin adenosyltransferase: cobO.
- Deoxycytidine <=> dCMP. dCMP + H2O <=> Deoxycytidine + Orthophosphate (R01664, EC 3.1.3.5). Catalysed by 5'-nucleotidase: MUY14_37600; 5'-nucleotidase: MUY14_41220.
- (R)-S-Lactoylglutathione <=> (R)-Lactate. (R)-S-Lactoylglutathione + H2O <=> Glutathione + (R)-Lactate (R01736, EC 3.1.2.6). Catalysed by hydroxyacylglutathione hydrolase: MUY14_16580.
- O-Acetyl-L-homoserine <=> L-Homoserine. Acetyl-CoA + L-Homoserine <=> CoA + O-Acetyl-L-homoserine (R01776, EC 2.3.1.31). Catalysed by homoserine O-acetyltransferase/O-succinyltransferase: MUY14_44650.
- Quinate <=> 3-Dehydroquinate. Quinate + NAD+ <=> 3-Dehydroquinate + NADH + H+ (R01872, EC 1.1.1.24). Catalysed by quinate/shikimate dehydrogenase (NAD+): MUY14_09335.
- D-Glucosamine <=> D-Glucosaminide. D-Glucosamine + D-Glucosaminide <=> D-Glucosaminide + H2O (R01966, EC 3.2.1.165). Catalysed by exo-1,4-beta-D-glucosaminidase: MUY14_05400, MUY14_18295.
- O-Acetyl-L-homoserine <=> L-Homocysteine. O-Acetyl-L-homoserine + Thiosulfate + Thioredoxin + H+ <=> L-Homocysteine + Sulfite + Thioredoxin disulfide + Acetate (R02026). Catalysed by cystathionine gamma-synthase: MUY14_36345, MUY14_43695; O-acetylhomoserine (thiol)-lyase: MUY14_10590, MUY14_26815, MUY14_44645.
- Imidazole-4-acetaldehyde <=> Imidazole-4-acetate. Imidazole-4-acetaldehyde + NAD+ + H2O <=> Imidazole-4-acetate + NADH + H+ (R04065, EC 1.2.1.3). Catalysed by aldehyde dehydrogenase (NAD+): MUY14_11280, MUY14_32385.
- Nicotinamide-beta-riboside <=> Nicotinamide. Nicotinamide-beta-riboside + Orthophosphate <=> Nicotinamide + alpha-D-Ribose 1-phosphate (R02294, EC 2.4.2.1). Catalysed by purine-nucleoside phosphorylase: MUY14_32250.
- Nicotinamide-beta-riboside <=> Nicotinamide D-ribonucleotide. Nicotinamide D-ribonucleotide + H2O <=> Nicotinamide-beta-riboside + Orthophosphate (R02323, EC 3.1.3.5). Catalysed by 5'-nucleotidase: MUY14_37600; 5'-nucleotidase: MUY14_41220.
- Nicotinamide D-ribonucleotide <=> NAD+. NAD+ + H2O <=> AMP + Nicotinamide D-ribonucleotide (R00103, EC 3.6.1.22). Catalysed by NAD+ diphosphatase: nudC.
- Nicotinamide D-ribonucleotide <=> NAD+. ATP + Nicotinamide D-ribonucleotide <=> Diphosphate + NAD+ (R00137, EC 2.7.7.18). Catalysed by nicotinate-nucleotide adenylyltransferase: nadD.
- Nicotinamide D-ribonucleotide <=> Nicotinate D-ribonucleotide. Nicotinamide D-ribonucleotide + H2O <=> Nicotinate D-ribonucleotide + Ammonia (R02322, EC 3.5.1.42). Catalysed by nicotinamide-nucleotide amidase: MUY14_04725.
- L-Rhamnose <=> L-Rhamnulose (R02437, EC 5.3.1.14). Catalysed by L-rhamnose isomerase / sugar isomerase: rhaI (MUY14_14325).
- Deoxyuridine <=> dUMP. ATP + Deoxyuridine <=> ADP + dUMP (R02099, EC 2.7.1.21). Catalysed by thymidine kinase: MUY14_13420.
- Deoxyuridine <=> dUMP. dUMP + H2O <=> Deoxyuridine + Orthophosphate (R02102, EC 3.1.3.5). Catalysed by 5'-nucleotidase: MUY14_37600; 5'-nucleotidase: MUY14_41220.
- Deoxyuridine <=> Uracil. Deoxyuridine + Orthophosphate <=> Uracil + 2-Deoxy-D-ribose 1-phosphate (R02484, EC 2.4.2.1). Catalysed by purine-nucleoside phosphorylase: MUY14_32250.
- beta-D-Fructose 6-phosphate <=> alpha-D-Glucose 6-phosphate. alpha-D-Glucose 6-phosphate <=> beta-D-Fructose 6-phosphate (R02740, EC 5.3.1.9). Catalysed by glucose-6-phosphate isomerase: MUY14_22190.
- 2-Deoxy-D-ribose 5-phosphate <=> D-Glyceraldehyde 3-phosphate. 2-Deoxy-D-ribose 5-phosphate <=> D-Glyceraldehyde 3-phosphate + Acetaldehyde (R01066, EC 4.1.2.4). Catalysed by deoxyribose-phosphate aldolase: deoC (MUY14_32380).
- 2-Deoxy-D-ribose 5-phosphate <=> Deoxyribose. 2-Deoxy-D-ribose 5-phosphate + ADP <=> Deoxyribose + ATP (R02750, EC 2.7.1.15). Catalysed by ribokinase: MUY14_15955, MUY14_36970.
- 3-Oxoacyl-[acyl-carrier protein] <=> (3R)-3-Hydroxyacyl-[acyl-carrier protein]. (3R)-3-Hydroxyacyl-[acyl-carrier protein] + NADP+ <=> 3-Oxoacyl-[acyl-carrier protein] + NADPH + H+ (R02767, EC 1.1.1.100). Catalysed by 3-oxoacyl-[acyl-carrier protein] reductase: MUY14_00640, MUY14_12925, MUY14_17145, MUY14_18575, fabG, MUY14_20330, MUY14_24655, MUY14_30750, MUY14_35590, MUY14_36915, MUY14_37395.
- UDP-N-acetylmuramoyl-L-alanine <=> UDP-N-acetylmuramoyl-L-alanyl-D-glutamate. ATP + UDP-N-acetylmuramoyl-L-alanine + D-Glutamate <=> ADP + Orthophosphate + UDP-N-acetylmuramoyl-L-alanyl-D-glutamate (R02783, EC 6.3.2.9). Catalysed by UDP-N-acetylmuramoylalanine--D-glutamate ligase: murD (MUY14_04865).
- UDPMurNAc(oyl-L-Ala-D-gamma-Glu-L-Lys-D-Ala-D-Ala) <=> MurAc(oyl-L-Ala-D-gamma-Glu-L-Lys-D-Ala-D-Ala)-diphospho-undecaprenol. UDPMurNAc(oyl-L-Ala-D-gamma-Glu-L-Lys-D-Ala-D-Ala) + di-trans,poly-cis-Undecaprenyl phosphate <=> UMP + MurAc(oyl-L-Ala-D-gamma-Glu-L-Lys-D-Ala-D-Ala)-diphospho-undecaprenol (R05629, EC 2.7.8.13). Catalysed by phospho-N-acetylmuramoyl-pentapeptide-transferase: mraY.
- Undecaprenyl-diphospho-N-acetylmuramoyl-(N-acetylglucosamine)-L-alanyl-gamma-D-glutamyl-L-lysyl-D-alanyl-D-alanine <=> Undecaprenyl-diphospho-N-acetylmuramoyl-(N-acetylglucosamine)-L-alanyl-D-isoglutaminyl-L-lysyl-D-alanyl-D-alanine. ATP + Undecaprenyl-diphospho-N-acetylmuramoyl-(N-acetylglucosamine)-L-alanyl-gamma-D-glutamyl-L-lysyl-D-alanyl-D-alanine + Ammonia <=> ADP + Orthophosphate + Undecaprenyl-diphospho-N-acetylmuramoyl-(N-acetylglucosamine)-L-alanyl-D-isoglutaminyl-L-lysyl-D-alanyl-D-alanine (R05030, EC 6.3.5.13). Catalysed by lipid II isoglutaminyl synthase (glutamine-hydrolysing): MUY14_40525; lipid II isoglutaminyl synthase (glutamine-hydrolysing): MUY14_40520.
- XTP <=> Xanthosine 5'-phosphate. XTP + H2O <=> Xanthosine 5'-phosphate + Diphosphate (R02720, EC 3.6.1.66). Catalysed by XTP/dITP diphosphohydrolase: rdgB.
- Pantetheine <=> Pantetheine 4'-phosphate. ATP + Pantetheine <=> ADP + Pantetheine 4'-phosphate (R02971, EC 2.7.1.33). Catalysed by type I pantothenate kinase: coaA.
- UDP-N-acetylmuramoyl-L-alanine <=> UDP-N-acetylmuramate. ATP + UDP-N-acetylmuramate + L-Alanine <=> ADP + Orthophosphate + UDP-N-acetylmuramoyl-L-alanine (R03193, EC 6.3.2.8). Catalysed by UDP-N-acetylmuramate--alanine ligase: murC (MUY14_04880).
- O-Acetyl-L-homoserine <=> L-Cystathionine. O-Acetyl-L-homoserine + L-Cysteine <=> L-Cystathionine + Acetate (R03217, EC 2.5.1.48). Catalysed by cystathionine gamma-synthase: MUY14_36345, MUY14_43695.
- 4-Trimethylammoniobutanal <=> 4-Trimethylammoniobutanoate. 4-Trimethylammoniobutanal + NAD+ + H2O <=> 4-Trimethylammoniobutanoate + NADH + H+ (R03283, EC 1.2.1.3). Catalysed by aldehyde dehydrogenase (NAD+): MUY14_11280, MUY14_32385.
- 2-Carboxy-2,5-dihydro-5-oxofuran-2-acetate <=> 3-Carboxy-cis,cis-muconate (R03307, EC 5.5.1.2). Catalysed by 3-carboxy-cis,cis-muconate cycloisomerase: MUY14_34915.
- 3-Carboxy-cis,cis-muconate <=> 3,4-Dihydroxybenzoate. 3,4-Dihydroxybenzoate + Oxygen <=> 3-Carboxy-cis,cis-muconate (R01631, EC 1.13.11.3). Catalysed by protocatechuate 3,4-dioxygenase, alpha subunit: pcaG (MUY14_27195); protocatechuate 3,4-dioxygenase, beta subunit: pcaH (MUY14_27200).
- 3-(2,3-Dihydroxyphenyl)propanoate <=> 2-Hydroxy-6-oxonona-2,4-diene-1,9-dioate. 3-(2,3-Dihydroxyphenyl)propanoate + Oxygen <=> 2-Hydroxy-6-oxonona-2,4-diene-1,9-dioate (R04376, EC 1.13.11.16). Catalysed by 2,3-dihydroxyphenylpropionate 1,2-dioxygenase: MUY14_09670.
- 2-Carboxy-2,5-dihydro-5-oxofuran-2-acetate <=> 2-Oxo-2,3-dihydrofuran-5-acetate. 2-Carboxy-2,5-dihydro-5-oxofuran-2-acetate <=> 2-Oxo-2,3-dihydrofuran-5-acetate + CO2 (R03470, EC 4.1.1.44). Catalysed by 4-carboxymuconolactone decarboxylase: MUY14_11670, pcaC (MUY14_27185), MUY14_30140.
- Carbamate <=> Carbamoyl phosphate. ATP + Carbamate <=> ADP + Carbamoyl phosphate (R01395, EC 6.3.5.5). Catalysed by carbamoyl-phosphate synthase large subunit: carB; carbamoyl-phosphate synthase small subunit: carA.
- Hydrogen selenide <=> Selenophosphoric acid. ATP + Hydrogen selenide + H2O <=> AMP + Selenophosphoric acid + Orthophosphate (R03595, EC 2.7.9.3). Catalysed by selenide, water dikinase: selD (MUY14_12075).
- Selenophosphoric acid <=> L-Selenocysteinyl-tRNA(Sec). L-Seryl-tRNA(Sec) + Selenophosphoric acid <=> L-Selenocysteinyl-tRNA(Sec) + Orthophosphate (R08219, EC 2.9.1.1). Catalysed by L-seryl-tRNA(Ser) seleniumtransferase: selA (MUY14_12085).
- 2-Dehydro-3-deoxy-L-fuconate <=> L-Fuconate. L-Fuconate <=> 2-Dehydro-3-deoxy-L-fuconate + H2O (R03688, EC 4.2.1.68). Catalysed by L-fuconate dehydratase: MUY14_21345.
- Phylloquinone <=> Phylloquinol. Phylloquinone + NADH + H+ <=> Phylloquinol + NAD+ (R03816, EC 1.6.5.2). Catalysed by NAD(P)H dehydrogenase (quinone): MUY14_32015; NAD(P)H dehydrogenase (quinone): wrbA, MUY14_08935; NAD(P)H dehydrogenase (quinone): MUY14_16010.
- Glutaminyl-tRNA <=> L-Glutamyl-tRNA(Gln). Glutaminyl-tRNA + L-Glutamate + Orthophosphate + ADP <=> L-Glutamyl-tRNA(Gln) + L-Glutamine + ATP + H2O (R03905, EC 6.3.5.7). Catalysed by aspartyl-tRNA(Asn)/glutamyl-tRNA(Gln) amidotransferase subunit B: gatB (MUY14_28100); aspartyl-tRNA(Asn)/glutamyl-tRNA(Gln) amidotransferase subunit C: gatC (MUY14_28110).
- 2-Hydroxyglutarate <=> 2-Hydroxyglutaryl-CoA. Acetyl-CoA + 2-Hydroxyglutarate <=> Acetate + 2-Hydroxyglutaryl-CoA (R04000, EC 2.8.3.12). Catalysed by glutaconate CoA-transferase, subunit B: MUY14_27210.
- 3-Hydroxyisovaleryl-CoA <=> 3-Methylcrotonyl-CoA. 3-Hydroxyisovaleryl-CoA <=> 3-Methylcrotonyl-CoA + H2O (R04137, EC 4.2.1.17). Catalysed by enoyl-CoA hydratase: MUY14_28445, MUY14_33870; 3-hydroxyacyl-CoA dehydrogenase / enoyl-CoA hydratase / 3-hydroxybutyryl-CoA epimerase: MUY14_44845.
- Globoside <=> alpha-D-Galactosyl-(1->4)-beta-D-galactosyl-(1->4)-beta-D-glucosyl-(1<->1)-ceramide. alpha-D-Galactosyl-(1->4)-beta-D-galactosyl-(1->4)-beta-D-glucosyl-(1<->1)-ceramide + N-Acetyl-D-galactosamine <=> Globoside + H2O (R04184, EC 3.2.1.52). Catalysed by hexosaminidase: MUY14_03565, MUY14_05545, MUY14_18970, MUY14_42430.
- alpha-D-Galactosyl-(1->4)-beta-D-galactosyl-(1->4)-beta-D-glucosyl-(1<->1)-ceramide <=> Lactosylceramide. alpha-D-Galactosyl-(1->4)-beta-D-galactosyl-(1->4)-beta-D-glucosyl-(1<->1)-ceramide + H2O <=> D-Galactose + Lactosylceramide (R03618, EC 3.2.1.22). Catalysed by alpha-galactosidase: MUY14_27225, MUY14_38260.
- (2S,3S)-3-Hydroxy-2-methylbutanoyl-CoA <=> 2-Methylacetoacetyl-CoA. (2S,3S)-3-Hydroxy-2-methylbutanoyl-CoA + NAD+ <=> 2-Methylacetoacetyl-CoA + NADH + H+ (R04203, EC 1.1.1.35). Catalysed by 3-hydroxyacyl-CoA dehydrogenase / enoyl-CoA hydratase / 3-hydroxybutyryl-CoA epimerase: MUY14_44845.
- (2S,3S)-3-Hydroxy-2-methylbutanoyl-CoA <=> 2-Methylbut-2-enoyl-CoA. (2S,3S)-3-Hydroxy-2-methylbutanoyl-CoA <=> 2-Methylbut-2-enoyl-CoA + H2O (R04204, EC 4.2.1.17). Catalysed by enoyl-CoA hydratase: MUY14_28445, MUY14_33870; 3-hydroxyacyl-CoA dehydrogenase / enoyl-CoA hydratase / 3-hydroxybutyryl-CoA epimerase: MUY14_44845.
- 2-Methylbut-2-enoyl-CoA <=> (S)-2-Methylbutanoyl-CoA. (S)-2-Methylbutanoyl-CoA + Acceptor <=> 2-Methylbut-2-enoyl-CoA + Reduced acceptor (R03172, EC 1.3.8.5, 1.3.8.7). Catalysed by acyl-CoA dehydrogenase: MUY14_10535, MUY14_19835, MUY14_21825, MUY14_28810, MUY14_41755, MUY14_41940, MUY14_44755; short-chain 2-methylacyl-CoA dehydrogenase: MUY14_44705.
- 2-Pyrone-4,6-dicarboxylate <=> (1E)-4-Oxobut-1-ene-1,2,4-tricarboxylate. 2-Pyrone-4,6-dicarboxylate + H2O <=> (1E)-4-Oxobut-1-ene-1,2,4-tricarboxylate (R04277, EC 3.1.1.57). Catalysed by 2-pyrone-4,6-dicarboxylate lactonase: MUY14_18935.
- (1E)-4-Oxobut-1-ene-1,2,4-tricarboxylate <=> (1E,3E)-4-Hydroxybuta-1,3-diene-1,2,4-tricarboxylate (R07839, EC 5.3.2.8). Catalysed by 4-oxalomesaconate tautomerase: MUY14_18905.
- O-1-Alk-1-enyl-2-acyl-sn-glycero-3-phosphoethanolamine <=> 1-Alkenyl-2-acylglycerol. O-1-Alk-1-enyl-2-acyl-sn-glycero-3-phosphoethanolamine + H2O <=> 1-Alkenyl-2-acylglycerol + Ethanolamine phosphate (R07381, EC 3.1.4.3). Catalysed by phospholipase C: MUY14_15410.
- 4-Carboxy-4-hydroxy-2-oxoadipate <=> (1E)-4-Oxobut-1-ene-1,2,4-tricarboxylate. 4-Carboxy-4-hydroxy-2-oxoadipate <=> (1E)-4-Oxobut-1-ene-1,2,4-tricarboxylate + H2O (R04478, EC 4.2.1.83). Catalysed by 4-oxalmesaconate hydratase: MUY14_18940.
- N-Acetyl-D-galactosaminyl-(N-acetylneuraminyl)-D-galactosyl-D-glucosylceramide <=> GM3. N-Acetyl-D-galactosaminyl-(N-acetylneuraminyl)-D-galactosyl-D-glucosylceramide + H2O <=> GM3 + N-Acetyl-D-galactosamine (R04586, EC 3.2.1.52). Catalysed by hexosaminidase: MUY14_03565, MUY14_05545, MUY14_18970, MUY14_42430.
- Cortolone <=> Tetrahydrocortisone. Cortolone + NAD+ <=> Tetrahydrocortisone + NADH + H+ (R04831, EC 1.1.1.53). Catalysed by 3alpha(or 20beta)-hydroxysteroid dehydrogenase: MUY14_24340.
- Cortol <=> Urocortisol. Cortol + NAD+ <=> Urocortisol + NADH + H+ (R04834, EC 1.1.1.53). Catalysed by 3alpha(or 20beta)-hydroxysteroid dehydrogenase: MUY14_24340.
- Pregnanediol <=> Pregnanolone. Pregnanediol + NAD+ <=> Pregnanolone + NADH + H+ (R04847, EC 1.1.1.53). Catalysed by 3alpha(or 20beta)-hydroxysteroid dehydrogenase: MUY14_24340.
- Phenylpropanoate <=> cis-3-(Carboxy-ethyl)-3,5-cyclo-hexadiene-1,2-diol. Phenylpropanoate + Oxygen + NADH + H+ <=> cis-3-(Carboxy-ethyl)-3,5-cyclo-hexadiene-1,2-diol + NAD+ (R06782, EC 1.14.12.19). Catalysed by 3-phenylpropionate/trans-cinnamate dioxygenase ferredoxin reductase component: MUY14_15460, MUY14_27335, MUY14_34635.
- 5-Hydroxyindoleacetaldehyde <=> 5-Hydroxyindoleacetate. 5-Hydroxyindoleacetaldehyde + NAD+ + H2O <=> 5-Hydroxyindoleacetate + H+ + NADH (R04903, EC 1.2.1.3). Catalysed by aldehyde dehydrogenase (NAD+): MUY14_11280, MUY14_32385.
- L-Selenocysteine <=> L-Selenocystathionine. O-Phosphorylhomoserine + L-Selenocysteine <=> L-Selenocystathionine + Orthophosphate (R04944, EC 2.5.1.48). Catalysed by cystathionine gamma-synthase: MUY14_36345, MUY14_43695.
- L-Selenocystathionine <=> Selenohomocysteine. L-Selenocystathionine + H2O <=> Selenohomocysteine + Ammonia + Pyruvate (R04941, EC 4.4.1.13). Catalysed by cysteine-S-conjugate beta-lyase: MUY14_02440.
- Selenohomocysteine <=> L-Selenomethionine. Selenohomocysteine + 5-Methyltetrahydropteroyltri-L-glutamate <=> L-Selenomethionine + Tetrahydropteroyltri-L-glutamate (R09365, EC 2.1.1.13, 2.1.1.14). Catalysed by 5-methyltetrahydrofolate--homocysteine methyltransferase: metH; 5-methyltetrahydropteroyltriglutamate--homocysteine methyltransferase: metE.
- L-Selenomethionine <=> Methaneselenol. L-Selenomethionine + H2O <=> Methaneselenol + Ammonia + 2-Oxobutanoate (R04770, EC 4.4.1.11). Catalysed by methionine-gamma-lyase: MUY14_45530.
- L-Selenomethionine <=> Selenomethionyl-tRNA(Met). ATP + L-Selenomethionine + tRNA(Met) <=> AMP + Diphosphate + Selenomethionyl-tRNA(Met) (R04773, EC 6.1.1.10). Catalysed by methionyl-tRNA synthetase: metG (MUY14_42505).
- L-Selenocysteine <=> L-Selenocystathionine. O-Succinyl-L-homoserine + L-Selenocysteine <=> L-Selenocystathionine + Succinate (R04946, EC 2.5.1.48). Catalysed by cystathionine gamma-synthase: MUY14_36345, MUY14_43695.
- GA2 <=> Lactosylceramide. GA2 + H2O <=> Lactosylceramide + N-Acetyl-D-galactosamine (R03492, EC 3.2.1.52). Catalysed by hexosaminidase: MUY14_03565, MUY14_05545, MUY14_18970, MUY14_42430.
- trans-3-Chloroacrylic acid <=> trans-3-Chloroallyl aldehyde. trans-3-Chloroallyl aldehyde + H2O <=> trans-3-Chloroacrylic acid + 2 H+ (R05237, EC 1.2.1.3). Catalysed by aldehyde dehydrogenase (NAD+): MUY14_11280, MUY14_32385.
- trans-3-Chloroallyl aldehyde <=> trans-3-Chloro-2-propene-1-ol. trans-3-Chloro-2-propene-1-ol + NAD+ <=> trans-3-Chloroallyl aldehyde + NADH + H+ (R05233, EC 1.1.1.1). Catalysed by alcohol dehydrogenase: MUY14_08810; alcohol dehydrogenase, propanol-preferring: MUY14_08290.
- trans-3-Chloro-2-propene-1-ol <=> trans-1,3-Dichloropropene. trans-1,3-Dichloropropene + H2O <=> trans-3-Chloro-2-propene-1-ol + Hydrochloric acid (R05367, EC 3.8.1.5). Catalysed by haloalkane dehalogenase: MUY14_02875, MUY14_04140.
- cis-3-Chloroacrylic acid <=> cis-3-Chloroallyl aldehyde. cis-3-Chloroallyl aldehyde + H2O <=> cis-3-Chloroacrylic acid + 2 H+ (R05238, EC 1.2.1.3). Catalysed by aldehyde dehydrogenase (NAD+): MUY14_11280, MUY14_32385.
- cis-3-Chloroallyl aldehyde <=> cis-3-Chloro-2-propene-1-ol. cis-3-Chloro-2-propene-1-ol + NAD+ <=> cis-3-Chloroallyl aldehyde + NADH + H+ (R05234, EC 1.1.1.1). Catalysed by alcohol dehydrogenase: MUY14_08810; alcohol dehydrogenase, propanol-preferring: MUY14_08290.
- cis-3-Chloro-2-propene-1-ol <=> cis-1,3-Dichloropropene. cis-1,3-Dichloropropene + H2O <=> cis-3-Chloro-2-propene-1-ol + Hydrochloric acid (R05368, EC 3.8.1.5). Catalysed by haloalkane dehalogenase: MUY14_02875, MUY14_04140.
- Chloroacetic acid <=> Chloroacetaldehyde. Chloroacetaldehyde + NAD+ + H2O <=> Chloroacetic acid + NADH + H+ (R05286, EC 1.2.1.3). Catalysed by aldehyde dehydrogenase (NAD+): MUY14_11280, MUY14_32385.
- 2-Chloroethanol <=> 1,2-Dichloroethane. 1,2-Dichloroethane + H2O <=> 2-Chloroethanol + Hydrochloric acid (R05284, EC 3.8.1.5). Catalysed by haloalkane dehalogenase: MUY14_02875, MUY14_04140.
- Chloroacetic acid <=> Glycolate. Chloroacetic acid + H2O <=> Glycolate + Hydrochloric acid (R05287, EC 3.8.1.2). Catalysed by 2-haloacid dehalogenase: MUY14_34380.
- cis-2-Chloro-4-carboxymethylenebut-2-en-1,4-olide <=> 2-Chloromaleylacetate. cis-2-Chloro-4-carboxymethylenebut-2-en-1,4-olide + H2O <=> 2-Chloromaleylacetate (R05511, EC 3.1.1.45). Catalysed by carboxymethylenebutenolidase: MUY14_12525, MUY14_30345.
- Cobalt-precorrin 3 <=> Cobalt-precorrin 4. Cobalt-precorrin 3 + S-Adenosyl-L-methionine <=> Cobalt-precorrin 4 + S-Adenosyl-L-homocysteine (R05809, EC 2.1.1.131). Catalysed by precorrin-2 C20-methyltransferase / precorrin-3B C17-methyltransferase: MUY14_01235.
- (R,R)-Tartaric acid <=> 2-Hydroxy-3-oxosuccinate. (R,R)-Tartaric acid + NAD+ <=> 2-Hydroxy-3-oxosuccinate + NADH + H+ (R06180, EC 1.1.1.93). Catalysed by tartrate dehydrogenase/decarboxylase / D-malate dehydrogenase: MUY14_44930.
- 4-Fluoromuconolactone <=> 2-Maleylacetate. 4-Fluoromuconolactone + H2O <=> 2-Maleylacetate + Hydrofluoric acid (R08121, EC 3.1.1.45). Catalysed by carboxymethylenebutenolidase: MUY14_12525, MUY14_30345.
- 1D-chiro-Inositol <=> 1-Keto-D-chiro-inositol. 1D-chiro-Inositol + NAD+ <=> 1-Keto-D-chiro-inositol + NADH + H+ (R09951, EC 1.1.1.369). Catalysed by myo-inositol 2-dehydrogenase / D-chiro-inositol 1-dehydrogenase: MUY14_27040.
- Linamarin <=> Acetone cyanohydrin. Linamarin + H2O <=> Acetone cyanohydrin + beta-D-Glucose (R10040, EC 3.2.1.21). Catalysed by beta-glucosidase: MUY14_15620, MUY14_16385, MUY14_20035, MUY14_27865, MUY14_30250, MUY14_40635, MUY14_46550; beta-glucosidase: MUY14_11585, MUY14_24235, MUY14_30240, MUY14_36230, MUY14_41935, MUY14_43575.
- Biotin sulfoxide <=> Biotin. Biotin sulfoxide + NADPH + H+ <=> Biotin + NADP+ + H2O (R10127, EC 1.-.-.-). Catalysed by biotin/methionine sulfoxide reductase: MUY14_09360, MUY14_20430.
- Propane <=> Propan-2-ol. Propane + NADH + H+ + Oxygen <=> Propan-2-ol + NAD+ + H2O (R10702, EC 1.14.13.227). Catalysed by propane monooxygenase reductase component: MUY14_15870.
- Propan-2-ol <=> Acetone. Propan-2-ol + NAD+ <=> Acetone + NADH + H+ (R10703, EC 1.1.1.-). Catalysed by alcohol dehydrogenase: MUY14_14840.
- (S)-2-Aminobutanoate <=> 2-Oxobutanoate. (S)-2-Aminobutanoate + 2-Oxoglutarate <=> 2-Oxobutanoate + L-Glutamate (R10991, EC 2.6.1.42). Catalysed by branched-chain amino acid aminotransferase: MUY14_25565.
- (S)-2-Aminobutanoate <=> gamma-L-Glutamyl-L-2-aminobutyrate. ATP + L-Glutamate + (S)-2-Aminobutanoate <=> ADP + Orthophosphate + gamma-L-Glutamyl-L-2-aminobutyrate (R10993, EC 6.3.2.2). Catalysed by glutamate---cysteine ligase: MUY14_12790.
- Daidzin <=> Daidzein. Daidzin + H2O <=> Daidzein + beta-D-Glucose (R13051, EC 3.2.1.21). Catalysed by beta-glucosidase: MUY14_15620, MUY14_16385, MUY14_20035, MUY14_27865, MUY14_30250, MUY14_40635, MUY14_46550; beta-glucosidase: MUY14_11585, MUY14_24235, MUY14_30240, MUY14_36230, MUY14_41935, MUY14_43575.
- Acyl-[acyl-carrier protein] + Malonyl-[acyl-carrier protein] <=> 3-Oxoacyl-[acyl-carrier protein] + CO2 + Acyl-carrier protein (R02768, EC 2.3.1.179). Catalysed by 3-oxoacyl-[acyl-carrier-protein] synthase II: MUY14_25920.
- 1,3,4,6-Tetrachloro-1,4-cyclohexadiene + H2O <=> 2,4,5-Trichloro-2,5-cyclohexadiene-1-ol + Hydrochloric acid (R05369, EC 3.8.1.5). Catalysed by haloalkane dehalogenase: MUY14_02875, MUY14_04140.
- 2,4,5-Trichloro-2,5-cyclohexadiene-1-ol + H2O <=> 2,5-Dichloro-2,5-cyclohexadiene-1,4-diol + Hydrochloric acid (R05370, EC 3.8.1.5). Catalysed by haloalkane dehalogenase: MUY14_02875, MUY14_04140.

## Other genes on the map
- atpB (MUY14_45290): F-type H+-transporting ATPase subunit a [K02108]
- atpA (MUY14_45310): F-type H+/Na+-transporting ATPase subunit alpha [K02111; EC 7.1.2.2, 7.2.2.1]
- atpD (MUY14_45320): F-type H+/Na+-transporting ATPase subunit beta [K02112; EC 7.1.2.2, 7.2.2.1]
- ctaD (MUY14_08420): cytochrome c oxidase subunit I [K02274; EC 7.1.1.9]
- ctaD (MUY14_45570): cytochrome c oxidase subunit I [K02274; EC 7.1.1.9]
- coxB (MUY14_25500): cytochrome c oxidase subunit II [K02275; EC 7.1.1.9]
- MUY14_25455: ubiquinol-cytochrome c reductase iron-sulfur subunit [K03890; EC 7.1.1.8]
- MUY14_32575: D-alanyl-D-alanine carboxypeptidase [K07258; EC 3.4.16.4]
- dacB (MUY14_39865): serine-type D-Ala-D-Ala carboxypeptidase/endopeptidase (penicillin-binding protein 4) [K07259; EC 3.4.16.4, 3.4.21.-]
- MUY14_04890: M15 family metallopeptidase [K07260; EC 3.4.17.14]
- MUY14_02180: DUF1702 family protein [K21160]
- MUY14_02185: DUF1702 family protein [K21161]
- MUY14_02220: TIGR03084 family metal-binding protein [K21167]
- MUY14_06150: alkaline phosphatase family protein [K21302; EC 3.1.3.64]

## Modules complete in this genome
- Valine/isoleucine biosynthesis, pyruvate => valine / 2-oxobutanoate => isoleucine (M00019)
- Serine biosynthesis, glycerate-3P => serine (M00020)
- C10-C20 isoprenoid biosynthesis, bacteria (M00364)
- C10-C20 isoprenoid biosynthesis, archaea (M00365)
- Histidine biosynthesis, PRPP => histidine (M00026)
- Ornithine biosynthesis, glutamate => ornithine (M00028)
- Methionine degradation (M00035)
- De novo purine biosynthesis, PRPP + glutamine => IMP (M00048)
- Adenine ribonucleotide biosynthesis, IMP => ADP,ATP (M00049)
- Guanine ribonucleotide biosynthesis, IMP => GDP,GTP (M00050)
- Pyrimidine ribonucleotide biosynthesis, UMP => UDP/UTP,CDP/CTP (M00052)
- Polyamine biosynthesis, arginine => ornithine => putrescine (M00134)
- Ectoine biosynthesis, aspartate => ectoine (M00033)
- Leucine degradation, leucine => acetoacetate + acetyl-CoA (M00036)
- beta-Oxidation, acyl-CoA synthesis (M00086)
- NADH:quinone oxidoreductase, prokaryotes (M00144)
- Succinate dehydrogenase, prokaryotes (M00149)
- Citrate cycle, first carbon oxidation, oxaloacetate => 2-oxoglutarate (M00010)
- Citrate cycle, second carbon oxidation, 2-oxoglutarate => oxaloacetate (M00011)
- Glyoxylate cycle (M00012)
- Glycolysis, core module involving three-carbon compounds (M00002)
- Gluconeogenesis, oxaloacetate => fructose-6P (M00003)
- Pentose phosphate pathway, oxidative phase, glucose-6P => ribulose-5P (M00006)
- Glycolysis (Embden-Meyerhof pathway), glucose => pyruvate (M00001)
- NAD biosynthesis, aspartate => quinolinate => NAD (M00115)
- Pantothenate biosynthesis, valine/L-aspartate => pantothenate (M00119)
- Pentose phosphate pathway, non-oxidative phase, fructose-6P => ribose-5P (M00007)
- Entner-Doudoroff pathway, glucose-6P => glyceraldehyde-3P + pyruvate (M00008)
- Citrate cycle (TCA cycle, Krebs cycle) (M00009)
- Proline biosynthesis, glutamate => proline (M00015)
- Lysine biosynthesis, succinyl-DAP pathway, aspartate => lysine (M00016)
- Methionine biosynthesis, aspartate => homoserine => methionine (M00017)
- Threonine biosynthesis, aspartate => homoserine => threonine (M00018)
- Coenzyme A biosynthesis, pantothenate => CoA (M00120)
- Heme biosynthesis, plants and bacteria, glutamate => heme (M00121)
- Cobalamin biosynthesis, cobyrinate a,c-diamide => cobalamin (M00122)
- Biotin biosynthesis, pimeloyl-ACP/CoA => biotin (M00123)
- C5 isoprenoid biosynthesis, non-mevalonate pathway (M00096)
- Propanoyl-CoA metabolism, propanoyl-CoA => succinyl-CoA (M00741)
- Assimilatory sulfate reduction, sulfate => H2S (M00176)
- Cytochrome bc1 complex respiratory unit (M00151)
- Cytochrome c oxidase, prokaryotes (M00155)
- Glycine cleavage system (M00621)
- Galactose degradation, Leloir pathway, galactose => alpha-D-glucose-1P (M00632)
- UDP-Gal biosynthesis, Gal => UDP-Gal (M00554)
- Isoleucine biosynthesis, threonine => 2-oxobutanoate => isoleucine (M00570)
- F-type ATPase, prokaryotes and chloroplasts (M00157)
- Leucine biosynthesis, 2-oxoisovalerate => 2-oxoisocaproate (M00432)
- Pyruvate oxidation, pyruvate => acetyl-CoA (M00307)
- beta-Oxidation (M00087)
- Phosphatidylethanolamine (PE) biosynthesis, PA => PS => PE (M00093)
- 9-membered enediyne core biosynthesis, malonyl-CoA => 3-hydroxyhexadeca-4,6,8,10,12,14-hexaenoyl-ACP => 9-membered enediyne core (M00824)
- Arginine biosynthesis, ornithine => arginine (M00844)
- dTDP-L-Rha biosynthesis, Glc-1P => dTDP-L-Rha (M00793)
- Glycogen biosynthesis, glucose-1P => glycogen/starch (M00854)
- Lipoic acid biosynthesis, plants and bacteria, octanoyl-ACP => dihydrolipoyl-E2/H (M00881)
- Pyrimidine deoxyribonucleotide biosynthesis, UDP => dTTP (M00938)
- Proline metabolism (M00972)
- UDP-GlcNAc biosynthesis, prokaryotes, Fru-6P => UDP-GlcNAc (M00909)
- Pyridoxal phosphate biosynthesis, R5P + glyceraldehyde-3P + glutamine => pyridoxal-P (M00916)
- UDP-MurNAc biosynthesis, Fru-6P => UDP-MurNAc (M00995)
- Ornithine-ammonia cycle (M00978)
- GDP-D-Rha4N biosynthesis, Fru-6P => GDP-D-Rha4N (M01006)
- UDP-Galf biosynthesis, UDP-Glc => UDP-Galf (M01004)
- GDP-Man biosynthesis, Fru-6P => GDP-Man (M01000)
